metaCycRxns (SysBioChalmers/RAVEN): Reactions with no subsystem (part 6 of 24)
Organism: an organism or community that the file does not name
6815 reactions.

reaction | equation | compartment | EC | gene rule | PMID
RXN-17960 | Acetyl-CoA + (S)-1-aminoethylphosphonate => CoA + (S)-1-(N-acetylamino)ethylphosphonate + H+ | several | 2.3.1.280 | - | -
RXN-19524 | Acetyl-CoA + 3-carboxy-4-hydroxyaniline => CoA + 5-acetamido-2-hydroxybenzoate | several | - | - | 6274891
Acetyl-CoA:N-acetylneuraminate 9-O-acetyltransferase | Acetyl-CoA + Neu5Ac <=> CoA + N-Acetyl-9-O-acetylneuraminate | several | 2.3.1.45 | - | -
N-Acetyl-9-O-acetylneuraminate 9-O-acetylhydrolase | N-Acetyl-9-O-acetylneuraminate + H2O => Acetate + Neu5Ac + H+ | several | 3.1.1.53 | - | 1991039
Acetyl-CoA:N-acetylneuraminate 7-O-acetyltransferase | Acetyl-CoA + Neu5Ac <=> CoA + N-Acetyl-7-O-acetylneuraminate | several | 2.3.1.45 | - | -
Acetyl-CoA:N-acetylneuraminate 4-O-acetyltransferase | Acetyl-CoA + Neu5Ac => CoA + N-Acetyl-4-O-acetylneuraminate | several | 2.3.1.44 | - | -
N-Acetyl-4-O-acetylneuraminate 4-O-acetylhydrolase | N-Acetyl-4-O-acetylneuraminate + H2O => Acetate + Neu5Ac + H+ | several | 3.1.1.53 | - | 1991039
RXN-17872 | Acetyl-CoA + (2S)-2-ammonio-4-(methylsulfanyl)butanoyl => CoA + Ac-Met residue + H+ | several | 2.3.1.259 | - | -
RXN-17871 | Acetyl-CoA + L-methionyl-L-threonyl-Protein => CoA + Ac-Met-Thr residue + H+ | several | 2.3.1.258 | - | -
acetyl-CoA:enzyme N6-(dihydrolipoyl)lysine S-acetyltransferase | Acetyl-CoA + Dihydrolipoamide => CoA + S-Acetyldihydrolipoamide | several | 2.3.1.12 | - | -
RXN-19417 | Acetyl-CoA + (11Z)-octadec-11-en-1-ol => CoA + cis-vaccenyl acetate | several | - | - | 21396023
RXN-19416 | cis-vaccenyl acetate + H2O => Acetate + (11Z)-octadec-11-en-1-ol + H+ | several | 3.1.1.6 | - | -
DIGLUCOACETYL-DOCOSANOATE-ACETYL-RXN | Acetyl-CoA + 13-[O(2')-beta-D-glucopyranosyl-beta-D-glucopyranosyloxy]docosanoate O(6'')-acetate <=> CoA + 13-[O(2')-beta-D-glucopyranosyl-beta-D-glucopyranosyloxy]docosanoate O(6'),O(6'')-diacetate | several | - | - | -
DIGLUCO-DOCOSANOATE-ACETYLATION-RXN | Acetyl-CoA + 13-Sophorosyloxydocosanoic acid <=> CoA + 13-[O(2')-beta-D-glucopyranosyl-beta-D-glucopyranosyloxy]docosanoate O(6'')-acetate | several | - | - | -
RXN-18530 | Acetyl-CoA + L-beta-Lysine => CoA + (3S)-6-acetamido-3-aminohexanoate + H+ | several | 2.3.1.264 | - | -
acetyl-CoA:alkane-alpha,omega-diamine N-acetyltransferase | Acetyl-CoA + Aliphatic-Alpha-Omega-Diamines => N-acetyl-diamine + CoA + H+ | several | 2.3.1.57 | - | -
RXN-19375 | Acetyl-CoA + Azetidyl-2-carboxylic acid => CoA + (2S)-1-acetylazetidine-2-carboxylate + H+ | several | 2.3.1.271 | - | -
RXN-17870 | Acetyl-CoA + L-methionyl-L-seryl-Protein => CoA + Ac-Met-Ser residue + H+ | several | 2.3.1.258 | - | -
RXN-17869 | Acetyl-CoA + L-methionyl-L-alanyl-Protein => CoA + Ac-Met-Ala residue + H+ | several | 2.3.1.258 | - | -
RXN-17868 | Acetyl-CoA + L-methionyl-L-valyl-Protein => CoA + Ac-Met-Val + H+ | several | 2.3.1.258 | - | -
RXN-17867 | Acetyl-CoA + L-methionyl-L-lysyl-Protein => CoA + Ac-Met-Lys(1+) residue + H+ | several | 2.3.1.258 | - | -
TmcA | Acetyl-CoA + ATP + 16S rRNA cytosine + H2O => ADP + CoA + Elongator-tRNAMet-acetylcytidine + H+ + Phosphate | several | 2.3.1.193 | - | -
RXN-18434 | Acetyl-CoA + S5-N-terminal-L-alanine => Acetylated-S5-N-terminal-L-alanine + CoA + H+ | several | 2.3.1.267 | - | -
myristoyl-CoA:acetylCoA C-myristoyltransferase | Acetyl-CoA + Myristoyl-CoA <=> 3-Oxopalmitoyl-CoA + CoA | several | 2.3.1.155 | - | -
Acetyl-CoA:imidazole N-acetyltransferase | Acetyl-CoA + Imidazole <=> CoA + N-Acetylimidazole | several | 2.3.1.2 | - | -
RXN-15940 | Acetyl-CoA + Blasticidin S <=> CoA + N-acetylblasticidin S + H+ | several | - | - | 17158669
RXN-17865 | Acetyl-CoA + (2S)-2-ammonio-3-hydroxypropanoyl => CoA + N-terminal-N-Ac-L-Serine-Histone-2A + H+ | several | 2.3.1.257 | - | -
LRAT | Acetyl-CoA + CPD-10464 <=> CoA + CPD-10465 | several | 2.3.1.136 | - | -
RXN-10794 | Acetyl-CoA + 5 Malonyl-CoA + 2 NADPH + O2 + 6 H+ => 5 CO2 + 6 CoA + hexaketide pyrone + 2 NADP + 3 H2O | several | - | - | -
Acetyl-CoA:D-tryptophan N-acetyltransferase | Acetyl-CoA + D-Tryptophan <=> CoA + N-Acetyl-D-tryptophan + H+ | several | 2.3.1.34 | - | -
acetyl-CoA:ribosomal-protein-L-alanine N-acetyltransferase | Acetyl-CoA + S18-N-terminal-L-alanine => Acetylated-S18-N-terminal-L-alanine + CoA + H+ | several | 2.3.1.266 | - | -
Hydrogen-sulfide S-acetyltransferase | Acetyl-CoA + H2S <=> CoA + Thioacetate + H+ | several | 2.3.1.10 | - | -
HISTONE-ACETYLTRANSFERASE-RXN | Acetyl-CoA + 3-methylcrotonoyl-CoA-carboxylase-lysine => CoA + CPD3O-0 + H+ | several | 2.3.1.48 | - | -
HDAC | CPD3O-0 + H2O => Acetate + 3-methylcrotonoyl-CoA-carboxylase-lysine | several | 3.5.1.98 | - | -
S-Adenosyl-L-methionine:histone-L-lysine N6-methyltransferase | 3-methylcrotonoyl-CoA-carboxylase-lysine + S-Adenosyl-L-methionine => S-Adenosyl-homocysteine + Histone N6-methyl-L-lysine + H+ | several | 2.1.1.43 | - | -
Acetyl-CoA hydrolase | Acetyl-CoA + H2O => Acetate + CoA + H+ | several | 3.1.2.1 | - | -
RXN-15688 | Acetyl-CoA + 5 Malonyl-CoA + 3 NADPH + 7 H+ <=> 5 CO2 + 6 CoA + 5-Methyl-1-naphthoate + 3 NADP + 4 H2O | several | 2.3.1.236 | - | -
5-methyl-1-naphthoate,NADPH:oxygen oxidoreductase (3-hydroxylating) | 5-Methyl-1-naphthoate + NADPH + O2 + H+ => 3-Hydroxy-5-methyl-1-naphthoate + NADP + H2O | several | 1.14.13.189 | - | -
RXN-15304 | 3-Hydroxy-5-methyl-1-naphthoate + S-Adenosyl-L-methionine => S-Adenosyl-homocysteine + 3-methoxy-5-methyl-1-naphthoate + H+ | several | 2.1.1.302 | - | -
D-amino acid acetyltransferase | Acetyl-CoA + D-Amino-Acids <=> CoA + N-Acetyl-D-amino acid + H+ | several | 2.3.1.36 | - | -
acetyl-CoA:L-histidine N-acetyltransferase | Acetyl-CoA + L-Histidine <=> CoA + (2S)-2-acetamido-3-(1H-imidazol-5-yl)propanoate + H+ | several | 2.3.1.33 | - | -
TAT | Acetyl-CoA + Tubulin-L-Lysine <=> CoA + H+ + CPD3O-0 | several | 2.3.1.108 | - | -
RXN-17866 | Acetyl-CoA + N-terminal-L-Serine-Histone-H4 => CoA + N-terminal-N-Ac-L-Serine-Histone-4 + H+ | several | 2.3.1.257 | - | -
RXN-15208 | Acetyl-CoA + CPD-10464 <=> CoA + O9-acetyl-polysialic-acid | several | 2.3.1.136 | - | -
Acetyl-CoA:L-phenylalanine N-acetyltransferase | Acetyl-CoA + L-Phenylalanine <=> CoA + N-Acetyl-L-phenylalanine + H+ | several | 2.3.1.53 | - | -
RXN-15689 | Acetyl-CoA + 5 Malonyl-CoA + 2 NADPH + 6 H+ <=> 5 CO2 + 6 CoA + 2-hydroxy-5-methyl-1-naphthoate + 2 NADP + 3 H2O | several | 2.3.1.237 | - | -
RXN-15676 | 2-hydroxy-5-methyl-1-naphthoate + O2 + 2 H+ + 2 Reduced-ferredoxins => 2,7-dihydroxy-5-methyl-1-naphthoate + 2 Oxidized-ferredoxins + H2O | several | 1.14.15.31 | - | -
RXN-15306 | 2,7-dihydroxy-5-methyl-1-naphthoate + S-Adenosyl-L-methionine => S-Adenosyl-homocysteine + 2-hydroxy-7-methoxy-5-methyl-1-naphthoate + H+ | several | 2.1.1.303 | - | -
RXN-15307 | ATP + CoA + 2-hydroxy-7-methoxy-5-methyl-1-naphthoate => AMP + 2-hydroxy-7-methoxy-5-methyl-1-naphthoyl-CoA + PPi | several | 6.2.1.43 | - | -
RXN-11752 | Acetyl-CoA + (4S)-6-{[(2R,3R,4S,5R,6R)-5-(carbamoyloxy)-4-hydroxy-6-(hydroxymethyl)-2-{[(2E,3aS,7R,7aS)-7-hydroxy-4-oxooctahydro-2H-imidazo[4,5-c]pyridin-2-ylidene]ammonio}tetrahydro-2H-pyran-3-yl]amino}-6-oxohexane-1,4-diaminium <=> CoA + Nbeta-acetylstreptothricin F + H+ | several | - | - | -
Acetyl-CoA:cortisol O-acetyltransferase | Acetyl-CoA + Cortisol <=> CoA + Cortell | several | 2.3.1.27 | - | -
R08767 | CoA + NAD + 4-Coumaroyl-CoA + H2O <=> Acetyl-CoA + 4-Hydroxybenzoyl-CoA + NADH + H+ | several | - | - | -
RXN-13871 | Acetyl-CoA + 3-amino-4-hydroxybenzaldehyde => CoA + 3-acetylamino-4-hydroxybenzaldehyde + H+ | several | 2.3.1.5 | - | 17158669, 17617696
RXN-13870 | Acetyl-CoA + 3,4-AHBA => CoA + 3-(acetylamino)-4-hydroxybenzoate | several | 2.3.1.5 | - | 17158669
Acetyl-CoA:thioethanolamine S-acetyltransferase | Acetyl-CoA + Cysteamine <=> CoA + S-Acetylthioethanolamine | several | 2.3.1.11 | - | -
Acetyl-CoA:choline O-acetyltransferase | Acetyl-CoA + Choline <=> Acetylcholine + CoA | several | 2.3.1.6 | - | -
Acetylcholine aectylhydrolase | Acetylcholine + H2O => Acetate + Choline + H+ | several | 3.1.1.7 | - | -
RXN-18376 | Choline + NADH-P-OR-NOP + O2 + H+ => Glycolaldehyde + NAD(P)+ + (CH3)3N + H2O | several | 1.14.13.239 | - | -
4-hydroxybutanal dehydrogenase | 4-hydroxybutanal + NADH-P-OR-NOP + H+ <=> 1,4 butylene glycol + NAD(P)+ | several | - | - | 21602812
4-hydroxybutyryl-CoA reductase | 4-Hydroxybutyryl-CoA + NADH-P-OR-NOP + H+ <=> CoA + 4-hydroxybutanal + NAD(P)+ | several | - | - | 21602812
RXN-15754 | Glyceraldehyde3-phosphate + NAD(P)+ + H2O <=> 3-Phosphoglycerate + NADH-P-OR-NOP + 2 H+ | several | 1.2.1.90 | - | -
GTP:3-phospho-D-glycerate 1-phosphotransferase | 3-Phosphoglycerate + GTP <=> 1,3-Bisphospho-D-glycerate + GDP | several | 2.7.2.10 | - | -
RXN-17274 | 1,3-Bisphospho-D-glycerate + -His- => 3-Phosphoglycerate + H+ + Hpr-pi-phospho-L-histidines | several | - | - | -
a NDP-glucose glucosyl-3-phosphoglycerate synthase | 3-Phosphoglycerate + NDP-alpha-D-glucoses <=> (2R)-2-(alpha-D-Glucopyranosyloxy)-3-(phosphonooxy)propanoate + Nucleoside-Diphosphates + H+ | several | 2.4.1.266 | - | 18221489, 6428406
2.7.7.8-RXN | Phosphate <=> Nucleoside-Diphosphates | several | 2.7.7.8 | - | -
NDP sugar phosphorylase | Alpha-D-aldose-1-phosphates + Nucleoside-Diphosphates + H+ <=> NDP-aldose + Phosphate | several | 2.7.7.37 | - | -
GTP:AMP phosphotransferase | AMP + Nucleoside-Triphosphates <=> ADP + Nucleoside-Diphosphates | several | 2.7.4.10 | - | -
TRNA-NUCLEOTIDYLTRANSFERASE-RXN | Phosphate <=> Nucleoside-Diphosphates | several | 2.7.7.56 | - | -
GBSS | NDP-glucoses <=> Nucleoside-Diphosphates | several | 2.4.1.242 | - | -
NDP-glucose:D-fructose 2-alpha-D-glucosyltransferase | D-Fructose + NDP-glucoses <=> Nucleoside-Diphosphates + H+ + Sucrose | several | 2.4.1.13 | - | -
ATP pyrophosphohydrolase | Nucleoside-Diphosphates + H2O => Nucleoside-Monophosphates + H+ + Phosphate | several | 3.6.1.6 | - | -
nucleoside phosphoacylhydrolase | P-Nitrophenyl-5-Nucleotides + H2O <=> Nucleoside-Monophosphates + PNP + 2 H+ | several | 3.6.1.24 | - | -
RXN-14473 | Nucleoside-Monophosphates + H2O => Nucleosides + Phosphate | several | 3.1.3.31 | - | -
ATP nucleotide 3'-pyrophosphokinase | ATP + Nucleoside-Monophosphates <=> 5'-Phosphonucleoside 3'-diphosphate + AMP + H+ | several | 2.7.6.4 | - | -
nonspecific nucleoside phosphotransferase | Deoxy-Ribonucleosides + Nucleoside-Monophosphates => Deoxy-Ribonucleoside-Monophosphates + Nucleosides | several | 2.7.1.77 | - | -
(deoxy)nucleoside-phosphate kinase | ATP + Deoxy-Ribonucleoside-Monophosphates => ADP + 2'-deoxyribonucleoside diphosphate | several | 2.7.4.13 | - | -
RXN0-3741 | Deoxy-Ribonucleoside-Monophosphates + H2O => Deoxy-Ribonucleosides + Phosphate | several | 3.1.3.89 | - | -
RXN-17945 | 3-Prime-Nucleoside-Monophosphates + Deoxy-Ribonucleosides => Deoxy-Ribonucleoside-Monophosphates + Nucleosides | several | 2.7.1.77 | - | -
ATP:deoxynucleoside 5'-phosphotransferase | ATP + Deoxy-Ribonucleosides => ADP + Deoxy-Ribonucleoside-Monophosphates + H+ | several | 2.7.1.145 | - | -
ATP:nucleoside-phosphate phosphotransferase | ATP + Nucleoside-Monophosphates => ADP + Nucleoside-Diphosphates | several | 2.7.4.4 | - | -
ATP:nucleoside-diphosphate phosphatransferase | ATP + Nucleoside-Diphosphates => ADP + Nucleoside-Triphosphates | several | 2.7.4.6 | - | -
DNA-DIRECTED-RNA-POLYMERASE-RXN | Nucleoside-Triphosphates <=> PPi | several | 2.7.7.6 | - | -
NTP:gentamicin 2''-nucleotidyltransferase | Gentamycins + Nucleoside-Triphosphates <=> 2-NUCLEOTIDYLGENTAMICIN + PPi | several | 2.7.7.46 | - | -
GDP hexose pyrophosphorylase | Alpha-D-aldose-1-phosphates + Nucleoside-Triphosphates + H+ <=> NDP-hexose + PPi | several | 2.7.7.28 | - | -
RXN-14024 | Nucleoside-Triphosphates + 2 H2O => Nucleoside-Monophosphates + 2 H+ + 2 Phosphate | several | 3.6.1.5 | - | -
nucleoside-triphosphate diphosphatase | Nucleoside-Triphosphates + H2O => Nucleoside-Monophosphates + PPi + H+ | several | 3.6.1.9 | - | -
ATP phosphohydrolase (protein-secreting) | Nucleoside-Triphosphates + H2O => Nucleoside-Diphosphates + H+ + Phosphate | several | 3.6.1.15 | - | -
RNA-DIRECTED-RNA-POLYMERASE-RXN | Nucleoside-Triphosphates <=> PPi | several | 2.7.7.48 | - | -
RXN-14162 | NADPH + O2 + PNP + 2 H+ => 4-Nitrocatechol + NADP + H2O | several | 1.14.13.29 | - | 9348445
RXN0-1261 | Bis-4-nitrophenyl phosphate + H2O <=> 4-Nitrophenyl phosphate + PNP + 2 H+ | several | - | - | -
4-Nitrophenyl phosphate phosphohydrolase | 4-Nitrophenyl phosphate + H2O => PNP + H+ + Phosphate | several | 3.1.3.41 | - | -
RXN-16307 | 2,4-Dinitrophenol + NADH <=> NAD + Nitrite + PNP | several | - | - | -
ammonium-hydroxide:NADP+ oxidoreductase | 3 NADH + Nitrite + 5 H+ => NH3 + 3 NAD + 2 H2O | several | 1.7.1.15 | - | 4147887, 7030314, 6297458, 1435259
RXN-15518 | Sucrose <=> Glucose | several | 2.4.1.9 | - | -
LEVANSUCRASE-RXN | Sucrose => D-Glucose | several | 2.4.1.10 | - | -
RXN-10860 | BE 13793C + D-Glucose <=> ED 110 + H2O | several | - | - | 18502766
RXN-17229 | D-Glucose + O2 <=> Gluconolactone + H2O2 | several | 1.1.3.5 | - | -
RXN0-6372 | 2 e- + Gluconolactone + 2 H+ => D-Glucose | several | - | - | -
Polyphosphate:D-glucose 6-phosphotransferase | D-Glucose => D-glucose-6-phosphate | several | 2.7.1.63 | - | -
RXN-10772 | beta-D-Glcp-(1->6)-D-Glcp + H2O <=> 2 D-Glucose | several | - | - | -
RXN-16963 | 6-O-[(3S)-3,4-dihydroxy-2-methylenebutanoyl]-D-glucose <=> tulipalin B + D-Glucose | several | 4.2.99.23 | - | -
D-glucose:(acceptor) 1-oxidoreductase | ETR-Quinones + D-Glucose => ETR-Quinols + Gluconolactone | several | 1.1.5.9 | - | -
beta-D-Glucose:NAD+ 1-oxoreductase | D-Glucose + NAD(P)+ <=> Gluconolactone + NADH-P-OR-NOP + H+ | several | 1.1.1.47 | - | -
D-Glucose:NAD+ 1-oxidoreductase | D-Glucose + NAD <=> Gluconolactone + NADH + H+ | several | 1.1.1.118 | - | -
RXN0-3381 | Chromium (VI) + 2 NADH-P-OR-NOP + O2 => CHROMIUM ION + 2 NAD(P)+ + 2 H+ + O2- | several | - | - | -
RXN-15051 | (+)-ipsdienol + NAD(P)+ <=> 2,7-Octadien-4-one, 2-methyl-6-methylene- + NADH-P-OR-NOP + H+ | several | 1.1.1.386 | - | 22101251
RXN-18345 | 3,7-bis(2-carboxyethyl)-2,8,12,17-tetramethyl-13,18-divinylbilin-1,19(21H,24H)-dione + NADH-P-OR-NOP + H+ => 1,10,19,22,23,24-hexahydro-2,8,12,17-tetramethyl-1,19-dioxo-13,18-divinylbiline-3,7-dipropanoate + NAD(P)+ | several | 1.3.1.24 | - | -
RXN-15033 | N-[2-chloro-6-(4-chloro-1H-pyrrol-3-yl)phenyl]hydroxylamine + NAD(P)+ => 3-chloro-4-(3-chloro-2-nitrosophenyl)-1H-pyrrole + NADH-P-OR-NOP + H+ | several | - | - | -
RXN-15034 | 3-chloro-4-(3-chloro-2-nitrosophenyl)-1H-pyrrole + NADH-P-OR-NOP + O2 + H+ => Pyrrolnitrin + NAD(P)+ + H2O | several | - | - | -
RXN-14994 | UDP-2-acetamido-2,6-dideoxy-beta-L-talose + NAD(P)+ <=> UDP-2-acetamido-2,6-dideoxy-beta-L-arabino-4-hexulose + NADH-P-OR-NOP + H+ | several | 1.1.1.367 | - | 12464616
RXN-14758 | UDP-2-acetamido-2,6-dideoxy-alpha-D-xylo-4-hexulose <=> UDP-2-acetamido-2,6-dideoxy-beta-L-arabino-4-hexulose | several | - | - | 12464616
RXN-15032 | 2-chloro-6-(4-chloro-1H-pyrrol-3-yl)aniline + NADH-P-OR-NOP + O2 + H+ => N-[2-chloro-6-(4-chloro-1H-pyrrol-3-yl)phenyl]hydroxylamine + NAD(P)+ + H2O | several | - | - | -
RXN-14961 | 2 Fe2-siderophores + NAD(P)+ + H+ <=> 2 Cytochromes-CL-Red + NADH-P-OR-NOP | several | 1.16.1.10 | - | -
Fe(II):NADP+ oxidoreductase | 2 Cytochromes-CL-Red + NADPH + H+ => 2 Fe2+ + NADP + 2 Siderophore | several | 1.16.1.9 | - | -
2-alkenal reductase | (2E)-fatty aldehyde + NADH-P-OR-NOP + H+ => NAD(P)+ + a 1-alkanal | several | 1.3.1.74 | - | -
RXN-20109 | a 3beta-hydroxy-4alpha-methylsteroid-4beta-carboxylate + NAD(P)+ => 4alpha-methyl-3-oxosteroids + CO2 + NADH-P-OR-NOP | several | - | - | -
RXN-13853 | NADH-P-OR-NOP + Nitroaromatic-Ox-Compounds => NAD(P)+ + Nitroaromatic-Red-Compounds | several | - | - | -
RXN-20102 | a 3beta-hydroxy-4alpha-carboxy-4beta-methylsteroid + NAD(P)+ => 4alpha-methyl-3-oxosteroids + CO2 + NADH-P-OR-NOP | several | 1.1.1.170 | - | -
Dus4p | NADH-P-OR-NOP + H+ + Uracil20b-in-tRNAs => 56-Dihydrouracil20b-in-tRNAs + NAD(P)+ | several | 1.3.1.90 | - | -
RXN-20100 | 3beta-hydroxy-4alpha-methyl-5alpha-cholest-7-ene-4beta-carboxylate + NAD(P)+ => 4alpha-Methyl-5alpha-cholest-7-en-3-one + CO2 + NADH-P-OR-NOP | several | - | - | -
Dus4p | NADH-P-OR-NOP + H+ + Uracil20a-in-tRNAs => 56-Dihydrouracil20a-in-tRNAs + NAD(P)+ | several | 1.3.1.90 | - | -
RXN-20095 | 3beta-Hydroxy-4beta-methyl-5alpha-cholest-7-ene-4alpha-carboxylate + NAD(P)+ => CO2 + 4beta-methyl-5alpha-cholest-7-en-3-one + NADH-P-OR-NOP | several | - | - | -
RXN-20094 | 4beta-methyl-5alpha-cholest-7-en-3-one => 4alpha-Methyl-5alpha-cholest-7-en-3-one | several | - | - | -
RXN-13783 | Ornithine + NADH-P-OR-NOP + O2 => (2S)-2-azaniumyl-5-(hydroxyamino)pentanoate + NAD(P)+ + H2O | several | 1.14.13.196 | - | 22522643
RXN-13750 | FADH2 + NAD(P)+ <=> FAD + NADH-P-OR-NOP + 2 H+ | several | 1.5.1.45 | - | 8360156, 8436123
Dus3p | NADH-P-OR-NOP + H+ + Uracil47-in-tRNAs => 56-Dihydrouracil47-in-tRNAs + NAD(P)+ | several | 1.3.1.89 | - | -
(R)-2-hydroxyacid dehydrogenase | (2R)-3-Sulfolactate + NAD(P)+ <=> 3-Sulfopyruvate + NADH-P-OR-NOP + H+ | several | 1.1.1.375 | - | -
Dus2p | NADH-P-OR-NOP + H+ + Uracil20-in-tRNAs => 56-Dihydrouracil20-in-tRNAs + NAD(P)+ | several | 1.3.1.91 | - | -
dihydromethanopterin reductase | NAD(P)+ + H4MPT <=> 7,8-Dihydromethanopterin + NADH-P-OR-NOP + H+ | several | 1.5.1.47 | - | -
Dus1p | NADH-P-OR-NOP + H+ + Uracil17-in-tRNAs => 56-Dihydrouracil17-in-tRNAs + NAD(P)+ | several | 1.3.1.88 | - | -
RXN-15632 | (S)-2-Hydroxyacid + NAD(P)+ <=> 2-Oxo-carboxylates + NADH-P-OR-NOP + H+ | several | 1.1.1.375 | - | -
RXN-13927 | (S)-2-Hydroxyacid + NAD <=> 2-Oxo-carboxylates + NADH + H+ | several | 1.1.1.337 | - | -
Dus1p | NADH-P-OR-NOP + H+ + Uracil16-in-tRNAs => 56-Dihydrouracil16-in-tRNAs + NAD(P)+ | several | 1.3.1.88 | - | -
taxifolin,NADH:oxygen oxidoreductase (8-hydroxylating) | Taxifolin + NADH-P-OR-NOP + O2 + 2 H+ => 2,3-Dihydrogossypetin + NAD(P)+ + H2O | several | 1.14.13.19 | - | -
NADH dehydrogenase (Menaquinone 7 & cpd00418 proton) | ETR-Quinones + NADH-P-OR-NOP + H+ => ETR-Quinols + NAD(P)+ | several | 1.6.5.2 | - | -
NADH:nitrate oxidoreductase | NADH-P-OR-NOP + Nitrate + H+ => NAD(P)+ + Nitrite + H2O | several | 1.7.1.2 | - | -
RXN-18258 | gamma-butyrobetaine + NADH-P-OR-NOP + O2 + H+ => NAD(P)+ + 4-Oxobutanoate + (CH3)3N + H2O | several | 1.14.13.239 | - | -
RXN-14535 | NADP + a 1-alkanal <=> (2E)-fatty aldehyde + NADPH + H+ | several | 1.3.1.102 | - | -
RXN-19900 | 3-(1H-indol-3-yl)propanoate cation radical + H+ + O2- => kynurate | several | - | - | -
desulfoferrodoxin | 2 H+ + Reduced-Rubredoxins + O2- <=> H2O2 + Oxidized-Rubredoxins | several | 1.15.1.2 | - | -
RXN-20148 | 2 H+ + 2 O2- + UQ => 2 O2 + UQH2 | several | - | - | 29915379
RXN-19778 | H2O2 + UQH2 => UQ + 2 H2O | several | - | - | -
RXN0-5244 | 2 e- + 2 H+ + UQ => UQH2 | several | - | - | -
nitrate reductase | Nitrate + UQH2 => Nitrite + UQ + H2O | several | 1.7.5.1 | - | -
RXN0-5244 | 2 e- + 2 H+ + UQ => UQH2 | several | - | - | -
dihydroorotate dehydrogenase | S-Dihydroorotate + UQ => Orotate + UQH2 | several | 1.3.5.2 | - | -
RXN0-6490 | 2 e- + Orotate + 2 H+ => S-Dihydroorotate | several | - | - | -
RXN0-6554 | S-Dihydroorotate + Menaquinones => MQH2 + Orotate | several | 1.3.5.2 | - | -
(S)-dihydroorotate:NADP+ oxidoreductase | S-Dihydroorotate + NADP <=> NADPH + Orotate + H+ | several | 1.3.1.15 | - | -
ETF-QO | ETF-Reduced + UQ => ETF-Oxidized + H+ + UQH2 | several | 1.5.5.1 | - | -
glutaryl coenzyme A dehydrogenase | ETF-Oxidized + Glutaryl-CoA + 2 H+ => CO2 + Crotonyl-CoA + ETF-Reduced | several | 1.3.8.6 | - | -
3-hydroxyacyl CoA reductase | Crotonyl-CoA + NADPH + H+ => Butyryl-CoA + NADP | several | 1.3.1.86 | - | -
1.5.5.1-RXN-YEAST | ETF-Reduced + Ubiquinone-6 => ETF-Oxidized + H+ + Ubiquinol-6 | several | 1.5.5.1 | - | -
RXN66-548 | 2 e- + ETF-Oxidized + 3 H+ => ETF-Reduced | several | - | - | -
ETFCLOS-RXN | ETF-Reduced + NAD <=> ETF-Oxidized + NADH + 2 H+ | several | - | - | -
acyl CoA dehydrogenase | ETF-Oxidized + Saturated-Fatty-Acyl-CoA + H+ => ETF-Reduced + trans-2,3-dehydroacyl-CoA | several | 1.3.8.8 | - | -
(3S)-3-hydroxyacyl-CoA hydro-lyase | trans-2,3-dehydroacyl-CoA + H2O => (3S)-3-hydroxyacyl-CoA | several | 4.2.1.74 | - | -
(S)-3-hydroxyacyl-CoA:NAD+ oxidoreductase | (3S)-3-hydroxyacyl-CoA + NAD <=> 3-KETOACYL-COA + NADH + H+ | several | 1.1.1.211 | - | -
hexanoyl-CoA dehydrogenase | ETF-Oxidized + Hexanoyl-CoA + H+ => (2E)-Hexenoyl-CoA + ETF-Reduced | several | 1.3.8.7 | - | 3597357
RXN-20432 | (3E)-hexenoyl-CoA <=> (2E)-Hexenoyl-CoA | several | - | - | -
lauroyl-CoA dehydrogenase | ETF-Oxidized + Lauroyl-CoA + H+ => (2E)-Dodecenoyl-CoA + ETF-Reduced | several | 1.3.8.7 | - | -
RXN-14229 | Octanoyl-CoA + ETF-Oxidized + H+ => (2E)-Octenoyl-CoA + ETF-Reduced | several | 1.3.8.7 | - | -
RXN-18752 | (3Z)-oct-3-enoyl-CoA <=> (2E)-Octenoyl-CoA | several | 5.3.3.8 | - | -
RXN-13451 | ETF-Oxidized + H+ + Very-long-Chain-234-Saturated-acyl-CoAs => ETF-Reduced + Very-Long-Chain-Trans-23-Dehydroacyl-CoA | several | 1.3.8.9 | - | -
RXN-17796 | (5Z)-dodec-5-enoyl-CoA + ETF-Oxidized + H+ => (2E,5Z)-dodecenoyl-CoA + ETF-Reduced | several | - | - | -
RXN-17797 | (2E,5Z)-dodecenoyl-CoA + H2O => (S)-3-hydroxy-(5Z)-dodecenoyl-CoA | several | 4.2.1.17 | - | -
RXN-17798 | (S)-3-hydroxy-(5Z)-dodecenoyl-CoA + NAD => 3-oxo-(5Z)-dodecenoyl-CoA + NADH + H+ | several | 1.1.1.35 | - | -
RXN-17799 | CoA + 3-oxo-(5Z)-dodecenoyl-CoA => Acetyl-CoA + (3Z)-dec-3-enoyl-CoA | several | 2.3.1.16 | - | -
RXN-20154 | Acetyl-CoA + PROT-CYS <=> CoA + a [protein] S-acetyl-L-cysteine | several | - | - | -
L-2-aminoadipate N-acetyltransferase | Acetyl-CoA + L-2-Aminoadipate <=> CoA + N2-Acetyl-L-aminoadipate + H+ | several | - | - | -
Acetyl-CoA:chloramphenicol O3-acetyltransferase | Acetyl-CoA + Chloramphenicol => Chloramphenicol 3-acetate + CoA | several | 2.3.1.28 | - | -
acetyl-CoA:alpha-glucosaminide N-acetyltransferase | Acetyl-CoA + Heparan-sulfate-D-glucosaminides <=> CoA + N-acetyl-a-D-glucosaminide-[heparan sulfate] | several | 2.3.1.78 | - | -
1-alkyl-2-lyso-sn-glycero-3-phosphocholine acetyltransferase | 1-Alkyl-sn-glycero-3-phosphocholines + Acetyl-CoA => Alkyl-acetyl-glycero-phosphocholines + CoA | several | 2.3.1.67 | - | -
1-alkyl-2-acetyl-sn-glycero-3-phosphocholine acetohydrolase | Alkyl-acetyl-glycero-phosphocholines + H2O => 1-Alkyl-sn-glycero-3-phosphocholines + Acetate + H+ | several | 3.1.1.47 | - | -
1-alkylglycerophosphocholine O-acyltransferase | 1-Alkyl-sn-glycero-3-phosphocholines + ACYL-COA <=> CoA + Organyl-acyl-glycero-phosphocholines | several | 2.3.1.63 | - | -
1-organyl-2-acyl-sn-glycero-3-phosphocholine:1-organyl-2-lyso-sn-glycero-3-phosphoethanolamine acyltransferase (CoA-dependent) | 1-Alkyl-sn-glycero-3-phosphoethanolamine + Organyl-acyl-glycero-phosphocholines <=> 1-Alkyl-sn-glycero-3-phosphocholines + Alkyl-acyl-gly-P-EtOH-amines | several | 2.3.1.148 | - | -
1-organyl-2-arachidonoyl-sn-glycero-3-phosphocholine:1-organyl-2-lyso-sn-glycero-3-phosphoethanolamine arachidonoyltransferase (CoA-independent) | 1-Alkyl-2-arachidonyl-sn-glycero-3-phosphocholine + 1-Alkyl-sn-glycero-3-phosphoethanolamine <=> 1-Alkyl-2-arachidonyl-sn-glycero-3-phosphoethanolamine + 1-Alkyl-sn-glycero-3-phosphocholines | several | 2.3.1.147 | - | -
1-alkyl-2-acyl-sn-glycero-3-phosphocholine:1-organyl-2-lyso-sn-glycero-3-phospholipid acetyltransferase | 1-RADYL-2-ACYL-SN-GLYCERO-3-PHOSPHOLIPID + Alkyl-acetyl-glycero-phosphocholines => 1-Alkyl-sn-glycero-3-phosphocholines + 1-Radyl-2-acetyl-sn-glycero-3-phospholipid | several | 2.3.1.149 | - | -
Citrate oxaloacetate-lyase ((pro-3S)-CH2COO- -> acetyl-CoA) | Acetyl-CoA + Oxaloacetate + H2O <=> Citrate + CoA + H+ | several | 2.3.3.3 | - | -
Citrate oxaloacetate-lyase ((pro-3S)-CH2COO- -->acetate) | Citrate => Acetate + Oxaloacetate | several | 4.1.3.6 | - | -
Pyridoxamine:oxaloacetate aminotransferase | Oxaloacetate + PM <=> L-Aspartate + Pyridoxal | several | 2.6.1.31 | - | -
L-Aspartate racemase | L-Aspartate => D-Aspartate | several | 5.1.1.13 | - | -
Aslfm | ATP + D-Aspartate + GlcNAc-(1->4)-MurNAc(oyl-L-Ala-gamma-D-Glu-L-Lys-D-Ala-D-Ala)-diphosphoundecaprenol => ADP + N-acetylmuramoyl-L-alanyl-D-glutamyl-N-(beta-D-asparatyl)-L-lysyl-D-alanyl-D-alanine-diphosphoundecaprenyl-N-acetylglucosamine + H+ + Phosphate | several | 6.3.1.12 | - | -
L-Aspartate 4-carboxy-lyase | L-Aspartate + H+ => CO2 + L-Alanine | several | 4.1.1.12 | - | -
RXN-13670 | 2-methylpropionaldehyde + L-Alanine <=> Isobutylamine + Pyruvate | several | - | - | -
RXN-18743 | Isobutylamine + FMNH2 + O2 => N-(2-methylpropyl)hydroxylamine + FMN + 2 H+ + H2O | several | 1.14.14.30 | - | 8990292
L-Valine carboxy-lyase | H+ + L-Valine <=> CO2 + Isobutylamine | several | 4.1.1.14 | - | -
RXN-13669 | Isobutylamine + FADH2 + O2 => N-(2-methylpropyl)hydroxylamine + FAD + 2 H+ + H2O | several | 1.14.14.30 | - | 8990292
L-4-hydroxy-2-oxoglutarate aldolase | (2S)-2-hydroxy-4-oxopentanedioate <=> Glyoxalate + Pyruvate | several | 4.1.3.42 | - | 4560498, 1339418
Glycolate:NADP+ oxidoreductase | Glyoxalate + NADPH + H+ => Glycolate + NADP | several | 1.1.1.79 | - | -
haloacetate dehalogenase | Haloacetates + H2O <=> Glycolate + Halide + H+ | several | 3.8.1.3 | - | -
Glyoxylate:oxygen oxidoreductase | Glyoxalate + O2 + H2O => H2O2 + Oxalate + H+ | several | 1.2.3.5 | - | -
oxalate aminohydrolase | Oxamate + H2O <=> NH3 + Oxalate | several | 3.5.1.126 | - | -
glycine:NAD+ oxidoreductase (deaminating) | Glycine + NAD + H2O <=> NH3 + Glyoxalate + NADH + H+ | several | 1.4.1.10 | - | -
RXN-11496-YEAST | Pyruvate + Ubiquinone-6 + H2O => Acetate + CO2 + Ubiquinol-6 | several | 1.2.5.1 | - | -
RXN-15774 | Chalcone + H+ + Pyruvate <=> CO2 + (R)-1,3-diphenyl-pentane-1,4-dione | several | 2.2.1.12 | - | 20669204
RXN-15773 | (E)-3-(2-hydroxyphenyl)-1-phenylprop-2-en-1-one + H+ + Pyruvate <=> CO2 + 3-(2-hydroxyphenyl)-1-phenylpentane-1,4-dione | several | - | - | 20669204
RXN-15772 | (E)-4-phenylbut-3-en-2-one + H+ + Pyruvate <=> CO2 + (R)-phenylhexane-2,5-dione | several | - | - | 20669204
RXN-15771 | (E)-dec-3-en-2-one + H+ + Pyruvate <=> CO2 + (S)-3-hexanylhexane-2,5-dione | several | - | - | 20669204
RXN-15770 | (3E)-non-3-en-2-one + H+ + Pyruvate <=> CO2 + (S)-3-pentanylhexane-2,5-dione | several | - | - | 20669204
pyruvate:alpha,beta-unsaturated carbonyl compound acetaldehydetransferase (decarboxylating) | E-2-keto-alk-3-ene + H+ + Pyruvate <=> 4-Acetyl-2-keto-compounds + CO2 | several | 2.2.1.12 | - | 24957249
RXN-15767 | H+ + Pyruvate + Unsaturated-carbonyl-compounds <=> CO2 + an n-acetyl-(n-2)-oxo-compound | several | 2.2.1.12 | - | -
RXN-15766 | H+ + Pyruvate + (2E)-fatty aldehyde <=> CO2 + CPD-16987 | several | 2.2.1.12 | - | 24957249
oximase | Acetone + pyruvic oxime <=> Acetoxime + Pyruvate | several | 2.6.3.1 | - | -
chorismate pyruvate-lyase (3-hydroxybenzoate-forming) | Chorismate <=> 3-Hydroxybenzoate + Pyruvate | several | 4.1.3.45 | - | -
RXN-14860 | S-Methyl-L-methionine + NADPH + H+ + Pyruvate => N-(R-1-carboxyethyl)-S-methyl-S-methionine + NADP + H2O | several | - | - | 22486934
(3E)-4-(2-Carboxyphenyl)-2-oxobut-3-enoate | trans-2'-Carboxybenzalpyruvate + H2O <=> o-Formylbenzoic acid + Pyruvate | several | 4.1.2.34 | - | -
2-carboxybenzaldehyde dehydrogenase | o-Formylbenzoic acid + NAD + H2O <=> NADH + Phthalate + 2 H+ | several | 1.2.1.78 | - | -
RXN-17537 | Butachlor + NADPH <=> BHT + NADP + Phthalate + H+ + UNKNOWN | several | - | - | -
O-phthalyl amidase | A-PHTHALYLAMIDE + H2O <=> Phthalate + 2 H+ + Substituted amine | several | 3.5.1.79 | - | -
Phthalate,NADH:oxygen oxidoreductase (4,5-hydroxylating) | NADH + O2 + Phthalate + H+ => Phthalate-4,5-cis-dihydrodiol + NAD | several | 1.14.12.7 | - | -
cis-4,5-dihydroxycyclohexa-1(6),2-diene-1,2-dicarboxylate:NAD+ | Phthalate-4,5-cis-dihydrodiol + NAD <=> 4,5-Dihydroxyphthalate + NADH + H+ | several | 1.3.1.64 | - | -
RXN-18386 | 2-Hydroxymethylbenzoic acid + NADP <=> o-Formylbenzoic acid + NADPH + H+ | several | - | - | 16460003
3-Deoxy-D-manno-octulosonate D-arabinose-lyase | KDO <=> D-Arabinose + Pyruvate | several | 4.1.2.23 | - | -
RXN-14806 | D-Arabinose <=> aldehydo-D-arabinose | several | - | - | -
ATP:D-arabinose 5-phosphotransferase | ATP + aldehydo-D-arabinose <=> ADP + D-Arabinose5-phosphate + H+ | several | 2.7.1.54 | - | -
QUINOLINATE-SYNTHE-MULTI-RXN | Glycerone-phosphate + L-Aspartate + O2 => H2O2 + H+ + Phosphate + Quinolinate + 2 H2O | several | - | - | -
L-Aspartate:2-oxoglutarate aminotransferase | Pretyrosine + Oxaloacetate <=> L-Aspartate + Prephenate | several | 2.6.1.78 | - | -
N-Carbamoyl-L-aspartate amidohydrolase | N-Carbamoyl-L-aspartate + 2 H+ + H2O <=> NH3 + CO2 + L-Aspartate | several | 3.5.1.7 | - | -
L-Aspartate:phenylpyruvate aminotransferase | L-Aspartate + Phenylpyruvate <=> Oxaloacetate + L-Phenylalanine | several | 2.6.1.70 | - | -
(2S,3S)-2-Hydroxytridecane-1,2,3-tricarboxylate oxaloacetate-lyase | Lauroyl-CoA + Oxaloacetate + H2O <=> CoA + (2S,3S)-2-Hydroxytridecane-1,2,3-tricarboxylate + H+ | several | 2.3.3.2 | - | -
(S,S)-tartrate hydro-lyase | (-)-Tartaric acid <=> Oxaloacetate + H2O | several | 4.2.1.81 | - | -
D-threo-3-hydroxyaspartate dehydratase | (2R,3R)-2-ammonio-3-hydroxybutanedioate <=> NH3 + Oxaloacetate | several | 4.3.1.27 | - | -
RXN-19736 | Oxaloacetate + H+ => CO2 + Pyruvate | several | 7.2.4.2 | - | -
threo-3-hydroxy-L-aspartate ammonia-lyase | L-threo-3-Hydroxyaspartate <=> NH3 + Oxaloacetate | several | 4.3.1.16 | - | -
L-phenylalanine:NAD+ oxidoreductase (deaminating) | NAD + L-Phenylalanine + H2O => NH3 + NADH + Phenylpyruvate + H+ | several | 1.4.1.20 | - | -
S-adenosyl-L-methionine:2-oxo-3-phenylpropanoate C3-methyltransferase | Phenylpyruvate + S-Adenosyl-L-methionine => S-Adenosyl-homocysteine + (3S)-2-oxo-3-phenylbutanoate + H+ | several | 2.1.1.281 | - | 19731276
Phenylpyruvate keto-enol-isomerase | Phenylpyruvate <=> enol-Phenylpyruvate | several | 5.3.2.1 | - | -
L-Phenylalanine:oxygen 2-oxidoreductase (decarboxylating) | O2 + L-Phenylalanine => CO2 + 2-Phenylacetamide + H2O | several | 1.13.12.9 | - | -
L-Phenylalanine:oxygen oxidoreductase (deaminating) | O2 + L-Phenylalanine + H2O => NH3 + H2O2 + Phenylpyruvate + H+ | several | 1.4.3.2 | - | -
RXN-10438 | ATP + Jasmonate + L-Phenylalanine => AMP + (-) jasmonic acid L-phenylalanine + PPi + H+ | several | - | - | -
L-Phenylalanine racemase (ATP-hydrolysing) | ATP + L-Phenylalanine + H2O <=> AMP + D-Phenylalanine + PPi + H+ | several | 5.1.1.11 | - | -
L-phenylalanine 2,3-aminomutase [(S)-3-amino-3-phenylpropanoate] | L-Phenylalanine <=> (3S)-3-ammonio-3-phenylpropanoate | several | 5.4.3.11 | - | 21561099
L-Aspartate:ammonia ligase (ADP-forming) | NH3 + ATP + L-Aspartate => ADP + L-Asparagine + H+ + Phosphate | several | 6.3.1.4 | - | -
L-asparagine,2-oxoglutarate:oxygen oxidoreductase (3-hydroxylating) | 2-Oxoglutarate + L-Asparagine + O2 => CO2 + (2S,3S)-2-azaniumyl-3-carbamoyl-3-hydroxypropanoate + Succinate | several | 1.14.11.39 | - | 17373765
L-aspartate:tRNAAsx ligase (AMP-forming) | ASX-tRNAs + ATP + L-Aspartate => AMP + ASPARTYL-ASX-TRNAS + PPi | several | 6.1.1.23 | - | -
RXN-14814 | ATP + L-Aspartate + H+ <=> (L-aspartyl)adenylate + PPi | several | - | - | -
Prephenate:NADP+ oxidoreductase(decarboxylating) | NADP + Prephenate => CO2 + NADPH + p-hydroxyphenylpyruvate | several | 1.3.1.13 | - | -
4-hydroxyphenylpyruvate:oxygen oxidoreductase (decarboxylating) | O2 + p-hydroxyphenylpyruvate => 4-Hydroxymandelate + CO2 | several | 1.13.11.46 | - | -
3-(4-Hydroxyphenyl)pyruvate keto-enol-isomerase | 4-Hydroxy-enol-phenylpyruvate <=> p-hydroxyphenylpyruvate | several | 5.3.2.1 | - | -
Pyridoxal:oxygen 4-oxidoreductase | O2 + Pyridoxal + H2O => 4-Pyridoxate + H2O2 + H+ | several | 1.2.3.8 | - | -
aconitate hydratase, putative / citrate hydro-lyase/aconitase, putative | Citrate <=> D-threo-Isocitric acid | several | 4.2.1.3 | - | -
(1R,2S)-1-Hydroxypropane-1,2,3-tricarboxylate 1-epimerase | D-threo-Isocitric acid <=> D-erythro-Isocitric acid | several | 5.1.2.6 | - | -
isocitrate dehydrogenase (NADP+) | NADP + D-threo-Isocitric acid <=> NADPH + Oxalosuccinate + H+ | several | - | - | -
Oxalosuccinate:NADP+ oxidoreductase (decarboxylating) | Oxalosuccinate + H+ <=> 2-Oxoglutarate + CO2 | several | - | - | -
3-Hydroxytetradecane-1,3,4-tricarboxylate 2-oxoglutarate-lyase | 2-Oxoglutarate + Lauroyl-CoA + H2O <=> CoA + (3S,4S)-3-Hydroxytetradecane-1,3,4-tricarboxylate + H+ | several | 2.3.3.4 | - | -
HIF hydroxylase | 2-Oxoglutarate + -Asn- + O2 => CO2 + (3S)-3-hydroxy-L-asparagine residue + Succinate | several | 1.14.11.30 | - | -
S-(4-Bromophenyl)-L-cysteine:2-oxoglutarate aminotransferase | 2-Oxoglutarate + S-(4-Bromophenyl)-L-cysteine <=> L-Glutamate + S-(4-Bromophenyl)-mercaptopyruvate | several | 2.6.1.75 | - | -
L-glutamate:tRNAGlx ligase (AMP-forming) | ATP + L-Glutamate + GLX-tRNAs => AMP + GLUTAMYL-GLX-TRNAS + PPi | several | 6.1.1.24 | - | -
L-3,5,3'-Triiodothyronine:2-oxoglutarate aminotransferase | 2-Oxoglutarate + T3 <=> 3,5,3'-Triiodothyropyruvate + L-Glutamate | several | 2.6.1.26 | - | -
RXN-6341 | ATP + L-Glutamate => ADP + Phosphate | several | 6.3.2.17 | - | -
RXN-18319 | 2-Oxoglutarate + UDP-4-amino-D-fucose <=> UDP-4-oxo-6-deoxy-D-glucose + L-Glutamate | several | 2.6.1.92 | - | 23458065
rxn02735 | UDP-4-oxo-6-deoxy-D-glucose + NADPH + H+ => NADP + UDP-L-rhamnose | several | - | - | -
RXN-18750 | D-galacturonate-rhamnogalacturonan + UDP-L-rhamnose => L-Rhamnose-rhamnogalacturonan + UDP | several | 2.4.1.351 | - | -
RG alpha-L-rhamnopyranohydrolase | L-Rhamnose-rhamnogalacturonan + H2O => beta-L-Rhamnose + D-galacturonate-rhamnogalacturonan | several | 3.2.1.174 | - | -
RG-galacturonohydrolase | D-galacturonate-rhamnogalacturonan + H2O => galacturonate + L-Rhamnose-rhamnogalacturonan | several | 3.2.1.173 | - | -
RXN-16514 | galacturonate => D-Galacturonate | several | - | - | -
rxn04633 | Cyanidin 3-O-glucoside + UDP-L-rhamnose <=> Cyanidin 3-O-rutinoside + UDP | several | - | - | -
1->2 UDP-rhamnosyltransferase | FLAVANONE-7-O-GLUCOSIDES + UDP-L-rhamnose <=> Flavonone-rhamnosyl-glucosides + H+ + UDP | several | 2.4.1.236 | - | -
rxn04633 | Cyanidin 3-O-glucoside + UDP-L-rhamnose <=> Cyanidin 3-O-rutinoside + UDP | several | - | - | -
UDP-glucose:cyanidin 3-O-rutinoside 5-O-beta-D-glucosyltransferase | UDP-glucose + Cyanidin 3-O-rutinoside => Cyanidin 3-O-rutinoside 5-O-beta-D-glucoside + H+ + UDP | several | 2.4.1.116 | - | -
UDP-L-rhamnose:flavonol-3-O-D-glucoside 6''-O-L-rhamnosyltransferase | Flavonol-3-O-D-Glucosides + UDP-L-rhamnose <=> 4-oxo-2-phenyl-4H-chromen-3-yl 6-O-(6-deoxy-alpha-L-mannopyranosyl)-beta-D-glucopyranoside + H+ + UDP | several | 2.4.1.159 | - | -
ATP:L-glutamate 1-phosphotransferase | ATP + L-Glutamate <=> ADP + L-Glutamyl 1-phosphate | several | 2.7.2.13 | - | -
(S)-3,5-dihydroxyphenylglycine:2-oxoglutarate aminotransferase | 2-Oxoglutarate + 3,5-Dihydroxy-phenylglycine <=> 3,5-Dihydroxyphenylglyoxylate + L-Glutamate | several | 2.6.1.103 | - | -
rxn07840 | 2-Oxoglutarate + Ectoine + O2 => CO2 + 5-Hydroxyectoine + Succinate | several | 1.14.11.55 | - | -
L-Proline,2-oxoglutarate:oxygen oxidoreductase (4-hydroxylating) | 2-Oxoglutarate + O2 + L-Proline => trans-4-Hydroxy-L-proline + CO2 + Succinate | several | 1.14.11.57 | - | -
hydroxyproline oxidase | 2 trans-4-Hydroxy-L-proline + O2 => 2 H+ + 2 3-Hydroxy-L-1-pyrroline-5-carboxylate + 2 H2O | several | - | - | -
RXN66-541 | 2 e- + 3 H+ + 3-Hydroxy-L-1-pyrroline-5-carboxylate => trans-4-Hydroxy-L-proline | several | - | - | -
pyrroline-hydroxy-carboxylate dehydrogenase | NAD + 3-Hydroxy-L-1-pyrroline-5-carboxylate + 2 H2O <=> (2S,4R)-2-amino-4-hydroxypentanedioate + NADH + H+ | several | - | - | -
RXN-6547 | 2-Oxoglutarate + GA28 + O2 => CO2 + (2betaOH)-GA28 + Succinate | several | - | - | -
RXN-6546 | 2-Oxoglutarate + GA17 + O2 => CO2 + GA28 + Succinate | several | - | - | -
RXN-6543 | 2-Oxoglutarate + GA25 + O2 => CO2 + GA46 + Succinate | several | - | - | -
RXN-6542 | 2-Oxoglutarate + GA13 + O2 => CO2 + GA43 + Succinate | several | - | - | -
Thymine,2-oxoglutarate:oxygen oxidoreductase (7-hydroxylating) | 2-Oxoglutarate + O2 + Thymine => CO2 + 5-Hydroxymethyluracil + Succinate | several | 1.14.11.6 | - | -
RXN-17674 | 2-Oxoglutarate + O2 + Primary-Alkyl-Sulfate-Esters => Aldehydes + CO2 + H+ + Succinate + Sulfate | several | - | - | -
ADH | NAD + Primary-Alcohols <=> Aldehydes + NADH + H+ | several | 1.1.1.1 | - | -
alcohol dehydrogenase (cytochrome c) | 2 Cytochromes-C550-Ox + Primary-Alcohols <=> Aldehydes + 2 Cytochromes-C550-Red | several | 1.1.2.8 | - | -
MDH | 2 Cytochromes-CL-Ox + Primary-Alcohols <=> Aldehydes + 2 Cytochromes-CL-Red + 2 H+ | several | 1.1.2.7 | - | -
RXN-11945 | 2 e- + 3 H+ + Sulfate => H2S2O3 + H2O | several | - | - | -
Thiosulfate:dithioerythritol sulfurtransferase | DTE + H2S2O3 <=> Oxidized dithioerythritol + H2S + H+ + Sulfite | several | 2.8.1.5 | - | -
RXN-8398 | carbon chlorosulfide + H2S => 2 Cl- + CS2 + 2 H+ | several | - | - | -
carbon-disulfide hydrogen-sulfide-lyase (decarboxylating) | CS2 + 2 H2O <=> CO2 + 2 H2S | several | 3.13.1.5 | - | -
RXN-14694 | H2S + NADP <=> NADPH + H+ | several | 1.8.1.19 | - | -
Thiosulfate:thiol sulfurtransferase | 2 GSH + H2S2O3 <=> H2S + Oxidized glutathione + H+ + Sulfite | several | 2.8.1.3 | - | -
RXN-15618 | H2S + 3 Oxidized-Factor-F420 + 3 H2O <=> 2 H+ + 3 Reduced-Factor-F420 + Sulfite | several | 1.8.98.3 | - | -
RXN-8315 | H+ + Sulfite <=> Sulfite | several | - | - | -